iCHOv1 (SBRG/bigg_models_data): VITAMIN C METABOLISM
Organism: an organism or community that the file does not name
14 reactions and 17 genes.

- 2 H2O + NAD(1-) + D-glucurono-6,3-lactone => 3 H+ + NADH(2-) + D-glucarate(2-); (2R,3S,4S,5S)-2,3,4,5-tetrahydroxyhexanedioate in the mitochondrion. D-Glucuronolactone:NAD+ oxidoreductase, mitochondrial (EC 1.2.1.3), encoded by (100765516) or (100764994) or (100772225).
- H+ + L-gulonate <=> H2O + L-gulono-1,4-lactone in the endoplasmic reticulum. gluconolactonase, endoplasmic reticulum (EC 3.1.1.17, 3.1.1.25), encoded by 100752401.
- H+ + D-glucuronate <=> H2O + D-glucurono-6,3-lactone in the endoplasmic reticulum. uronolactonase, endoplasmic reticulum (EC 3.1.1.19), no gene assigned.
- H2O + dehydroascorbic acid => (4R,5S)-4,5,6-trihydroxy-2,3-dioxohexanoate in the cytosol. L-Dehydroascorbate lactonohydrolase (EC 3.1.1.17), encoded by 100752401.
- H2O + (4R,5S)-4,5,6-trihydroxy-2,3-dioxohexanoate => CO2 + L-lyxonate in the cytosol. 2,3-dioxo-L-gulonate decarboxylase (L-lyxonate-forming) (EC 4.1.1.-), no gene assigned.
- H2O + (4R,5S)-4,5,6-trihydroxy-2,3-dioxohexanoate => CO2 + L-xylonate in the cytosol. 2,3-dioxo-L-gulonate decarboxylase (L-xylonate-forming) (EC 4.1.1.-), no gene assigned.
- Hydrogen peroxide + (4R,5S)-4,5,6-trihydroxy-2,3-dioxohexanoate => 2 H+ + oxalate(2-) + L-threonate in the cytosol. 2,3-dioxo-L-gulonate:hydrogen peroxide oxireductase, no gene assigned.
- H2O + (4R,5S)-4,5,6-trihydroxy-2,3-dioxohexanoate => H+ + oxalate(2-) + L-erythrulose in the cytosol. 2,3-dioxo-L-gulonate:hydrogen peroxide oxireductase, no gene assigned.
- H+ + NADPH(-4) + dehydroascorbic acid => NADP(-3) + L-ascorbate in the cytosol. dehydroascorbate reductase, encoded by (100757688) or (100766426) or (100758427).
- 2 H+ + L-ascorbate + 2 superoxide => 2 Hydrogen peroxide + dehydroascorbic acid in the cytosol. ascorbic acid oxidase, no gene assigned.
- dehydroascorbic acid + 2 Reduced glutathione => L-ascorbate + Oxidized glutathione in the cytosol. Glutathione dehydrogenase (dehydroascorbate reductase) (EC 1.8.5.1), encoded by (100757688) or (100766426) or (100758427).
- dehydroascorbic acid + dihydrolipoate <=> L-ascorbate + Lipoate in the cytosol. RE2899, no gene assigned.
- NADP(-3) + L-gulono-1,4-lactone <=> H+ + NADPH(-4) + D-glucurono-6,3-lactone in the cytosol. glucuronolactone reductase (EC 1.1.1.20), no gene assigned.
- NAD(1-) + 2 H2O + D-glucurono-6,3-lactone => 3 H+ + NADH(2-) + D-glucarate(2-); (2R,3S,4S,5S)-2,3,4,5-tetrahydroxyhexanedioate in the cytosol. D-Glucuronolactone:NAD+ oxidoreductase (EC 1.2.1.3), encoded by (100768227) or (100755596) or (100761706) or (100768654) or (100757658) or (100757371) or (100768367) or (100758951) or (100763332) or (100772304).

Genes: 100752401, 100757688, 100766426, 100758427, 100768227, 100755596, 100761706, 100768654, 100757658, 100757371, 100768367, 100758951, 100763332, 100772304, 100765516, 100764994, 100772225